I48 (AGStecher/OMM12-Resource): reductive acetyl coenzyme A pathway I (homoacetogenic bacteria)
Organism: Bacteroides caecimuris
4 reactions and 3 genes.

1. Formate:NADP+ oxidoreductase, EC 1.17.1.10
   NADP + Formate => CO2 + NADPH  (cytosol)
   Genes: QQR18511_1
   KEGG R00134; MetaNetX MNXR106403

2. Formate:tetrahydrofolate ligase (ADP-forming), EC 6.3.4.3
   ATP + Formate + Tetrahydrofolate => ADP + Phosphate + 10-Formyltetrahydrofolate  (cytosol)
   Genes: QQR17417_1
   KEGG R00943; MetaNetX MNXR99672

3. 5,10-Methenyltetrahydrofolate 5-hydrolase(decyclizing), EC 3.5.4.9
   H2O + 5-10-Methenyltetrahydrofolate <=> H+ + 10-Formyltetrahydrofolate  (cytosol)
   Genes: QQR16926_1
   KEGG R01655; MetaNetX MNXR101748

4. 5,10-methylenetetrahydrofolate:NADP+ oxidoreductase, EC 1.5.1.5
   NADP + 5-10-Methylenetetrahydrofolate <=> NADPH + 5-10-Methenyltetrahydrofolate  (cytosol)
   Genes: QQR16926_1
   KEGG R01220; MetaNetX MNXR101749

Genes: QQR18511_1, QQR17417_1, QQR16926_1